One subsystem of bsubtilis (hollowjellyfish0405/GEM-Analysis-gapseq-AlphaGEM-Zebrafish), a genome-scale metabolic model of an organism or community that the file does not name: 14 reactions and 4 genes.

1. ATP:2'-deoxy-5-hydroxymethylcytidine-5'-diphosphate phosphotransferase, EC 2.7.4.6
   ATP + 2'-Deoxy-5-hydroxymethylcytidine-5'-diphosphate <=> ADP + 2'-Deoxy-5-hydroxymethylcytidine-5'-triphosphate  (cytosol)
   Genes: sp_P31103_P31103

2. ATP:UDP phosphotransferase, EC 2.7.4.6
   ATP + UDP <=> ADP + UTP  (cytosol)
   Genes: sp_P31103_P31103

3. ATP:GDP phosphotransferase, EC 2.7.4.6
   ATP + GDP <=> ADP + GTP  (cytosol)
   Genes: sp_P31103_P31103

4. ATP:nucleoside-diphosphate phosphotransferase, EC 2.7.4.6
   ATP + NDP <=> ADP + NTP  (cytosol)
   Genes: sp_P31103_P31103

5. ATP:CMP phosphotransferase, EC 2.7.4.22, 2.7.4.14, 2.7.4.5
   H+ + ATP + CMP => ADP + CDP  (cytosol)
   Genes: sp_O31749_O31749 or sp_P38493_P38493 or sp_P50743_P50743

6. ATP:CDP phosphotransferase, EC 2.7.4.6
   ATP + CDP <=> ADP + CTP  (cytosol)
   Genes: sp_P31103_P31103

7. ATP:IDP phosphotransferase, EC 2.7.4.6
   ATP + IDP <=> ADP + ITP  (cytosol)
   Genes: sp_P31103_P31103

8. ATP:dADP phosphotransferase, EC 2.7.4.6
   ATP + dADP <=> ADP + dATP  (cytosol)
   Genes: sp_P31103_P31103

9. ATP:dCMP phosphotransferase, EC 2.7.4.22, 2.7.4.14, 2.7.4.5
   H+ + ATP + dCMP <=> ADP + dCDP  (cytosol)
   Genes: sp_O31749_O31749 or sp_P38493_P38493 or sp_P50743_P50743

10. ATP:dCDP phosphotransferase, EC 2.7.4.6
   ATP + dCDP <=> ADP + dCTP  (cytosol)
   Genes: sp_P31103_P31103

11. ATP:dGDP phosphotransferase, EC 2.7.4.6
   ATP + dGDP <=> ADP + dGTP  (cytosol)
   Genes: sp_P31103_P31103

12. ATP:dTDP phosphotransferase, EC 2.7.4.6
   ATP + dTDP <=> ADP + TTP  (cytosol)
   Genes: sp_P31103_P31103

13. ATP:dUDP phosphotransferase, EC 2.7.4.6
   ATP + dUDP <=> ADP + dUTP  (cytosol)
   Genes: sp_P31103_P31103

14. ATP:dIDP phosphotransferase, EC 2.7.4.6
   ATP + dIDP <=> ADP + dITP  (cytosol)
   Genes: sp_P31103_P31103

Genes: sp_P31103_P31103, sp_O31749_O31749, sp_P38493_P38493, sp_P50743_P50743

Subsystem: CMP phosphorylation